# Cardiolipin Biosynthesis CL(11:0/i-13:0/19:0/20:0) (SMP0614065)

Organism: Rattus norvegicus
Category: Metabolite Pathway / Metabolic
Propagated by homology from SMP0187262

## Description
Cardiolipin (CL) is an important component of the inner mitochondrial membrane where it constitutes about 20% of the total lipid composition. It is essential for the optimal function of numerous enzymes that are involved in mitochondrial energy metabolism (Wikipedia). Cardiolipin biosynthesis occurs mainly in the mitochondria, but there also exists an alternative synthesis route for CDP-diacylglycerol that takes place in the endoplasmic reticulum. This second route may supplement this pathway. All membrane-localized enzymes are coloured dark green in the image. First, dihydroxyacetone phosphate (or glycerone phosphate) from glycolysis is used by the cytosolic enzyme glycerol-3-phosphate dehydrogenase [NAD(+)] to synthesize sn-glycerol 3-phosphate. Second, the mitochondrial outer membrane enzyme glycerol-3-phosphate acyltransferase esterifies an acyl-group to the sn-1 position of sn-glycerol 3-phosphate to form 1-acyl-sn-glycerol 3-phosphate (lysophosphatidic acid or LPA). Third, the enzyme 1-acyl-sn-glycerol-3-phosphate acyltransferase converts LPA into phosphatidic acid (PA or 1,2-diacyl-sn-glycerol 3-phosphate) by esterifying an acyl-group to the sn-2 position of the glycerol backbone. PA is then transferred to the inner mitochondrial membrane to continue cardiolipin synthesis. Fourth, magnesium-dependent phosphatidate cytidylyltransferase catalyzes the conversion of PA into CDP-diacylglycerol. Fifth, CDP-diacylglycerol--glycerol-3-phosphate 3-phosphatidyltransferase synthesizes phosphatidylglycerophosphate (PGP). Sixth, phosphatidylglycerophosphatase and protein-tyrosine phosphatase dephosphorylates PGP to form phosphatidylglycerol (PG). Last, cardiolipin synthase catalyzes the synthesis of cardiolipin by transferring a phosphatidyl group from a second CDP-diacylglycerol to PG. It requires a divalent metal cation cofactor.

## References
PMID 15057822, PMID 22673903, PMID 15489334, PMID 15632090